Path2Models BMID000000141641: Phenylalanine metabolism
Organism: Acholeplasma laidlawii (strain PG-8A)
6 reactions and 6 genes.
The model assigns no subsystems; reactions are grouped by the KEGG pathway of their KEGG reaction, so a group may be only a fragment of its pathway. Arrows are two-way because the pipeline did not curate directions.

1. L-Phenylalanine:2-oxoglutarate aminotransferase (MNXR32168_i), EC 2.6.1.1, 2.6.1.24, 2.6.1.42, 2.6.1.5, 2.6.1.57, 2.6.1.58, 2.6.1.60, 2.6.1.7, 2.6.1.9
   2-oxoglutarate + L-phenylalanine ⇌ keto-phenylpyruvate + L-glutamate  (intracellular)
   Genes: ACL_RS00115 [ACL_0022] or MetaCyc_GI40_22_MONOMER

2. L-phenylalanine:NAD+ oxidoreductase (deaminating) (MNXR7121_i), EC 1.4.1.20, 1.4.1.9
   H2O + NAD(+) + L-phenylalanine ⇌ H(+) + NADH(2-) + NH4(+) + keto-phenylpyruvate  (intracellular)
   Genes: ACL_RS00115 [ACL_0022]

3. acetaldehyde:NAD+ oxidoreductase (CoA-acetylating) (MNXR353_i), EC 1.2.1.10
   H(+) + NADH(2-) + acetyl-CoA(4-) ⇌ CoA + acetaldehyde + NAD(+)  (intracellular)
   Genes: adhE [ACL_0177] or MetaCyc_GI40_1329_MONOMER or MetaCyc_GI40_1333_MONOMER

4. Phenylethylalcohol:NAD+ oxidoreductase (MNXR15084_i), EC 1.1.1.1, 1.1.1.90
   H(+) + NADH(2-) + phenylacetaldehyde ⇌ 2-phenylethanol + NAD(+)  (intracellular)
   Genes: MetaCyc_GI40_177_MONOMER

5. L-Phenylalanine:oxygen oxidoreductase (deaminating) (MNXR10200_i), EC 1.4.3.2
   H2O + dioxygen + L-phenylalanine ⇌ NH4(+) + keto-phenylpyruvate + hydrogen peroxide  (intracellular)
   Genes: ACL_RS00115 [ACL_0022]

6. L-phenylalanine:pyruvate aminotransferase (MNXR8072_i), EC 2.6.1.58
   pyruvate + L-phenylalanine ⇌ keto-phenylpyruvate + L-alanine zwitterion  (intracellular)
   Genes: ACL_RS00115 [ACL_0022]